One subsystem of Generated from BioCyc Pathway/Genome Database (SMRUCC/GCModeller), a genome-scale metabolic model of an organism or community that the file does not name: 4 reactions and 4 genes.

1. Acetyl-CoA:L-glutamate N-acetyltransferase, EC 2.3.1.1
   L-glutamate + acetyl-CoA => H+ + N-acetyl-L-glutamate + CoA  (CCO-CYTOSOL)
   Genes: XC_1874

2. ATP:N-acetyl-L-glutamate 5-phosphotransferase, EC 2.7.2.8
   N-acetyl-L-glutamate + ATP => N-acetylglutamyl-phosphate + ADP  (CCO-CYTOSOL)
   Genes: XC_1873

3. N-Acetyl-L-glutamate-5-semialdehyde:NADP+ 5-oxidoreductase, EC 1.2.1.38
   H+ + N-acetylglutamyl-phosphate + NADPH => N-acetyl-L-glutamate 5-semialdehyde + NADP+ + phosphate  (CCO-CYTOSOL)
   Genes: XC_1875

4. N2-Acetyl-L-ornithine:2-oxoglutarate aminotransferase, EC 2.6.1.11
   L-glutamate + N-acetyl-L-glutamate 5-semialdehyde => N-acetyl-L-ornithine + 2-oxoglutarate  (CCO-CYTOSOL)
   Genes: XC_0882

Subsystem: GLUTORN-PWY, ARGSYN-PWY, ARGSYNBSUB-PWY, PWY-5154